One subsystem of Diaphorobacter-nitroreducens (paromita98/RECONSTRUCTION-OF-GENOME-SCALE-METABOLIC-MODEL), a genome-scale metabolic model of Diaphorobacter nitroreducens: 8 reactions and 1 gene.

1. 1,2-Ethanediol:NAD+ oxidoreductase, EC 1.1.1.77
   NAD + 1,2-Ethanediol <=> H+ + NADH + Glycolaldehyde  (cytosol)

2. Propane-1,2-diol:NAD+ oxidoreductase, EC 1.1.1.77
   NAD + 1,2-Propanediol <=> H+ + NADH + L-Lactaldehyde  (cytosol)

3. (S)-Propane-1,2-diol:NAD+ oxidoreductase, EC 1.1.1.77
   NAD + (2S)-propane-1,2-diol <=> H+ + NADH + L-Lactaldehyde  (cytosol)

4. (R)-Propane-1,2-diol:NAD+ oxidoreductase, EC 1.1.1.77
   NAD + (R)-1,2-Propanediol <=> H+ + NADH + D-Lactaldehyde  (cytosol)

5. L-Rhamnofuranose:NAD+ 1-oxidoreductase, EC 1.1.1.173
   NAD + L-Rhamnofuranose <=> H+ + NADH + L-Rhamno-1,4-lactone  (cytosol)
   Genes: NZ_CP016278_1_582272_581517

6. L-rhamno-1,4-lactone lactonohydrolase, EC 3.1.1.65
   H2O + L-Rhamno-1,4-lactone <=> H+ + L-Rhamnonate  (cytosol)

7. L-fucose:NAD+ 1-oxidoreductase, EC 1.1.1.173
   NAD + L-Fucose <=> H+ + NADH + L-Fucono-1,5-lactone  (cytosol)
   Genes: NZ_CP016278_1_582272_581517

8. L-fuconolactone hydrolase, EC 3.1.1.65
   H2O + L-Fucono-1,5-lactone => H+ + L-Fuconate  (cytosol)

Subsystem: FUCDEGRA-NP